Roseibacterium-elongatum (paromita98/RECONSTRUCTION-OF-GENOME-SCALE-METABOLIC-MODEL): 5-methylbenzimidazolyl adenosylcobamide biosynthesis from adenosylcobinamide-GDP
Organism: Roseicyclus elongatus
6 reactions and 1 gene.

reaction | equation | compartment | EC | gene rule | PMID
Nicotinate-nucleotide:dimethylbenzimidazole phospho-D-ribosyltransferase | Nicotinate ribonucleotide + Dimethylbenzimidazole <-> H+ + Niacin + alpha-Ribazole 5'-phosphate | cytosol | 2.4.2.21 | NZ_CP004372_1_2070453_2071439 | -
alpha-ribazole 5-phosphate phosphatase | H2O + alpha-Ribazole 5'-phosphate -> Phosphate + alpha-Ribazole | cytosol | 3.1.3.73 | - | -
Adenosylcobalamin 5'-phosphate synthase | alpha-Ribazole + Adenosylcobinamide-GDP <-> H+ + GMP + Calomide | cytosol | 2.7.8.26 | - | -
Nicotinate-nucleotide 5-hydroxybenzimidazole phosphoribosyltransferase | Nicotinate ribonucleotide + 5-hydroxybenzimidazole -> H+ + Niacin + N1-(5-Phospho-alpha-D-ribosyl)-5-hydroxybenzimidazole | cytosol | 2.4.2.21 | NZ_CP004372_1_2070453_2071439 | -
adenosylcobinamide-GDP ribazoletransferase | Adenosylcobinamide-GDP + N1-(5-Phospho-alpha-D-ribosyl)-5-hydroxybenzimidazole -> H+ + GMP + Coalpha-[alpha-(5-hydroxybenzimidazolyl)]-Cobeta-adenosylcobamide 5'-phosphate | cytosol | 2.7.8.26 | - | -
adenosylcobalamin/?-ribazole phosphatase | H2O + Coalpha-[alpha-(5-hydroxybenzimidazolyl)]-Cobeta-adenosylcobamide 5'-phosphate -> Phosphate + Coalpha-[alpha-(5-hydroxybenzimidazolyl)]-Cobeta-adenosylcobamide | cytosol | 3.1.3.73 | - | -